One subsystem of AGORA2 Actinomyces sp ph3, a genome-scale metabolic model of Actinomyces sp ph3, version 2.01: 9 reactions and 8 genes.

1. Adenosine Deaminase, EC 3.5.4.4
   Adenosine + Water + proton → Inosine + Ammonium  (cytosol)
   Genes: HGAS_RS06185

2. Purine-Nucleoside Phosphorylase (Inosine), EC 2.4.2.1, 2.4.2.15
   Inosine + hydrogenphosphate ⇌ Hypoxanthine + alpha-D-Ribose 1-phosphate  (cytosol)
   Genes: HGAS_RS02300 or HGAS_RS07905

3. Purine-Nucleoside Phosphorylase (Deoxyinosine), EC 2.4.2.1, 2.4.2.4
   Deoxyinosine + hydrogenphosphate ⇌ 2-Deoxy-D-ribose 1-phosphate + Hypoxanthine  (cytosol)
   Genes: HGAS_RS02300 or HGAS_RS07905

4. Purine-Nucleoside Phosphorylase (Deoxyadenosine), EC 2.4.2.1
   2-deoxyadenosine + hydrogenphosphate ⇌ 2-Deoxy-D-ribose 1-phosphate + Adenine  (cytosol)
   Genes: HGAS_RS07905 or HGAS_RS02300

5. Purine-Nucleoside Phosphorylase (Deoxyguanosine), EC 2.4.2.1, 2.4.2.4
   Deoxyguanosine + hydrogenphosphate ⇌ 2-Deoxy-D-ribose 1-phosphate + Guanine  (cytosol)
   Genes: HGAS_RS07905 or HGAS_RS02300

6. Purine-Nucleoside Phosphorylase (Guanosine), EC 2.4.2.1, 2.4.2.15
   Guanosine + hydrogenphosphate ⇌ Guanine + alpha-D-Ribose 1-phosphate  (cytosol)
   Genes: HGAS_RS07905 or HGAS_RS02300

7. allantoinase, EC 3.5.2.5
   Allantoin + Water → allantoate + proton  (cytosol)
   Genes: HGAS_RS06490

8. 5-Nucleotidase (IMP), EC 3.1.3.5, 3.1.3.99
   Water + IMP → Inosine + hydrogenphosphate  (cytosol)
   Genes: (HGAS_RS07945 or HGAS_RS07940) or HGAS_RS02930

9. xanthine phosphoribosyltransferase, EC 2.4.2.22, 2.4.2.8
   5-Phospho-alpha-D-ribose 1-diphosphate + Xanthine → Diphosphate + Xanthosine 5-phosphate  (cytosol)
   Genes: HGAS_RS04110

Genes: HGAS_RS06185, HGAS_RS06490, HGAS_RS07945, HGAS_RS07940, HGAS_RS02930, HGAS_RS07905, HGAS_RS02300, HGAS_RS04110

Subsystem: Purine catabolism